Metabolic pathways - Vibrio aquimaris (part 2 of 8)
KEGG pathway vaq01100
Organism: Vibrio aquimaris (Prokaryotes > Bacteria > other Gammaproteobacteria > Vibrio)
Derived from the reference map by orthology, which does not show that the pathway is active here.
Only part of this genome's gene assignments is listed here.

De novo purine biosynthesis, PRPP + glutamine => IMP (module M00048, complete in this genome):
3. 5'-Phosphoribosylglycinamide <=> 5'-Phosphoribosyl-N-formylglycinamide. 10-Formyltetrahydrofolate + 5'-Phosphoribosylglycinamide <=> Tetrahydrofolate + 5'-Phosphoribosyl-N-formylglycinamide (R04325, EC 2.1.2.2). Catalysed by phosphoribosylglycinamide formyltransferase 1: purN (FIV01_03435).
4. 5'-Phosphoribosyl-N-formylglycinamide <=> 2-(Formamido)-N1-(5'-phosphoribosyl)acetamidine. ATP + 5'-Phosphoribosyl-N-formylglycinamide + L-Glutamine + H2O <=> ADP + Orthophosphate + 2-(Formamido)-N1-(5'-phosphoribosyl)acetamidine + L-Glutamate (R04463, EC 6.3.5.3). Catalysed by phosphoribosylformylglycinamidine synthase: purL (FIV01_03365).
5. 2-(Formamido)-N1-(5'-phosphoribosyl)acetamidine <=> Aminoimidazole ribotide. ATP + 2-(Formamido)-N1-(5'-phosphoribosyl)acetamidine <=> ADP + Orthophosphate + Aminoimidazole ribotide (R04208, EC 6.3.3.1). Catalysed by phosphoribosylformylglycinamidine cyclo-ligase: purM (FIV01_03440).
6. Aminoimidazole ribotide <=> 5-Carboxyamino-1-(5-phospho-D-ribosyl)imidazole. ATP + Aminoimidazole ribotide + HCO3- <=> ADP + Orthophosphate + 5-Carboxyamino-1-(5-phospho-D-ribosyl)imidazole (R07404, EC 6.3.4.18). Catalysed by 5-(carboxyamino)imidazole ribonucleotide synthase: purK (FIV01_00340).
7. 5-Carboxyamino-1-(5-phospho-D-ribosyl)imidazole <=> 1-(5-Phospho-D-ribosyl)-5-amino-4-imidazolecarboxylate (R07405, EC 5.4.99.18). Catalysed by 5-(carboxyamino)imidazole ribonucleotide mutase: purE (FIV01_00345).
8. 1-(5-Phospho-D-ribosyl)-5-amino-4-imidazolecarboxylate <=> 1-(5'-Phosphoribosyl)-5-amino-4-(N-succinocarboxamide)-imidazole. ATP + 1-(5-Phospho-D-ribosyl)-5-amino-4-imidazolecarboxylate + L-Aspartate <=> ADP + Orthophosphate + 1-(5'-Phosphoribosyl)-5-amino-4-(N-succinocarboxamide)-imidazole (R04591, EC 6.3.2.6). Catalysed by phosphoribosylaminoimidazole-succinocarboxamide synthase: purC (FIV01_07955).
9. 1-(5'-Phosphoribosyl)-5-amino-4-(N-succinocarboxamide)-imidazole <=> 1-(5'-Phosphoribosyl)-5-amino-4-imidazolecarboxamide. 1-(5'-Phosphoribosyl)-5-amino-4-(N-succinocarboxamide)-imidazole <=> Fumarate + 1-(5'-Phosphoribosyl)-5-amino-4-imidazolecarboxamide (R04559, EC 4.3.2.2). Catalysed by adenylosuccinate lyase: purB (FIV01_06040).
10. 1-(5'-Phosphoribosyl)-5-amino-4-imidazolecarboxamide <=> 1-(5'-Phosphoribosyl)-5-formamido-4-imidazolecarboxamide. 10-Formyltetrahydrofolate + 1-(5'-Phosphoribosyl)-5-amino-4-imidazolecarboxamide <=> Tetrahydrofolate + 1-(5'-Phosphoribosyl)-5-formamido-4-imidazolecarboxamide (R04560, EC 2.1.2.3). Catalysed by phosphoribosylaminoimidazolecarboxamide formyltransferase / IMP cyclohydrolase: purH (FIV01_13640).
11. 1-(5'-Phosphoribosyl)-5-formamido-4-imidazolecarboxamide <=> IMP. IMP + H2O <=> 1-(5'-Phosphoribosyl)-5-formamido-4-imidazolecarboxamide (R01127, EC 3.5.4.10). Catalysed by phosphoribosylaminoimidazolecarboxamide formyltransferase / IMP cyclohydrolase: purH.

Heme biosynthesis, plants and bacteria, glutamate => heme (module M00121, complete in this genome):
1. L-Glutamate <=> L-Glutamyl-tRNA(Glu). tRNA(Glu) + L-Glutamate + ATP <=> L-Glutamyl-tRNA(Glu) + Diphosphate + AMP (R05578, EC 6.1.1.17). Catalysed by glutamyl-tRNA synthetase: gltX (FIV01_03775).
2. L-Glutamyl-tRNA(Glu) <=> (S)-4-Amino-5-oxopentanoate. L-Glutamyl-tRNA(Glu) + NADPH + H+ <=> (S)-4-Amino-5-oxopentanoate + tRNA(Glu) + NADP+ (R04109, EC 1.2.1.70). Catalysed by glutamyl-tRNA reductase: hemA (FIV01_04015).
3. (S)-4-Amino-5-oxopentanoate <=> 5-Aminolevulinate. 5-Aminolevulinate <=> (S)-4-Amino-5-oxopentanoate (R02272, EC 5.4.3.8). Catalysed by glutamate-1-semialdehyde 2,1-aminomutase: hemL (FIV01_12145).
4. 5-Aminolevulinate <=> Porphobilinogen. 2 5-Aminolevulinate <=> Porphobilinogen + 2 H2O (R00036, EC 4.2.1.24). Catalysed by porphobilinogen synthase: hemB (FIV01_14310).
5. Porphobilinogen <=> Hydroxymethylbilane. 4 Porphobilinogen + H2O <=> Hydroxymethylbilane + 4 Ammonia (R00084, EC 2.5.1.61). Catalysed by hydroxymethylbilane synthase: hemC (FIV01_13950).
6. Hydroxymethylbilane <=> Uroporphyrinogen III. Hydroxymethylbilane <=> Uroporphyrinogen III + H2O (R03165, EC 4.2.1.75). Catalysed by uroporphyrinogen-III synthase: hemD (FIV01_13955).
7. Uroporphyrinogen III <=> Coproporphyrinogen III. Uroporphyrinogen III <=> Coproporphyrinogen III + 4 CO2 (R03197, EC 4.1.1.37). Catalysed by uroporphyrinogen decarboxylase: hemE (FIV01_01340).
8. Coproporphyrinogen III <=> Protoporphyrinogen IX. Coproporphyrinogen III + Oxygen <=> Protoporphyrinogen IX + 2 CO2 + 2 H2O (R03220, EC 1.3.3.3). Catalysed by coproporphyrinogen III oxidase: hemF (FIV01_00355). Alternatively: Coproporphyrinogen III + 2 S-Adenosyl-L-methionine <=> Protoporphyrinogen IX + 2 CO2 + 2 L-Methionine + 2 5'-Deoxyadenosine (R06895, EC 1.3.98.3). Catalysed by oxygen-independent coproporphyrinogen III oxidase: hemN2 (FIV01_14260).
9. Protoporphyrinogen IX <=> Protoporphyrin. Protoporphyrinogen IX + 3 Quinone <=> Protoporphyrin + 3 Hydroquinone (R09489, EC 1.3.5.3). Catalysed by menaquinone-dependent protoporphyrinogen oxidase: hemG (FIV01_14595).
10. Protoporphyrin <=> Heme. Protoporphyrin + Fe2+ <=> Heme + 2 H+ (R00310, EC 4.98.1.1). Catalysed by protoporphyrin/coproporphyrin ferrochelatase: hemH (FIV01_03750).

Histidine biosynthesis, PRPP => histidine (module M00026, complete in this genome):
1. 5-Phospho-alpha-D-ribose 1-diphosphate <=> 1-(5-Phospho-D-ribosyl)-ATP. 1-(5-Phospho-D-ribosyl)-ATP + Diphosphate <=> ATP + 5-Phospho-alpha-D-ribose 1-diphosphate (R01071, EC 2.4.2.17). Catalysed by ATP phosphoribosyltransferase: hisG (FIV01_06070).
2. 1-(5-Phospho-D-ribosyl)-ATP <=> Phosphoribosyl-AMP. 1-(5-Phospho-D-ribosyl)-ATP + H2O <=> Phosphoribosyl-AMP + Diphosphate (R04035, EC 3.6.1.31). Catalysed by phosphoribosyl-AMP cyclohydrolase / phosphoribosyl-ATP pyrophosphohydrolase: hisE (FIV01_06105).
3. Phosphoribosyl-AMP <=> 5-(5-Phospho-D-ribosylaminoformimino)-1-(5-phosphoribosyl)-imidazole-4-carboxamide. Phosphoribosyl-AMP + H2O <=> 5-(5-Phospho-D-ribosylaminoformimino)-1-(5-phosphoribosyl)-imidazole-4-carboxamide (R04037, EC 3.5.4.19). Catalysed by phosphoribosyl-AMP cyclohydrolase / phosphoribosyl-ATP pyrophosphohydrolase: hisE.
4. 5-(5-Phospho-D-ribosylaminoformimino)-1-(5-phosphoribosyl)-imidazole-4-carboxamide <=> N-(5'-Phospho-D-1'-ribulosylformimino)-5-amino-1-(5''-phospho-D-ribosyl)-4-imidazolecarboxamide (R04640, EC 5.3.1.16). Catalysed by phosphoribosylformimino-5-aminoimidazole carboxamide ribotide isomerase: hisA (FIV01_06095).
5. N-(5'-Phospho-D-1'-ribulosylformimino)-5-amino-1-(5''-phospho-D-ribosyl)-4-imidazolecarboxamide <=> D-erythro-1-(Imidazol-4-yl)glycerol 3-phosphate. N-(5'-Phospho-D-1'-ribulosylformimino)-5-amino-1-(5''-phospho-D-ribosyl)-4-imidazolecarboxamide + L-Glutamine <=> D-erythro-1-(Imidazol-4-yl)glycerol 3-phosphate + 1-(5'-Phosphoribosyl)-5-amino-4-imidazolecarboxamide + L-Glutamate (R04558, EC 4.3.2.10). Catalysed by imidazole glycerol-phosphate synthase subunit HisF: hisF (FIV01_06100); imidazole glycerol-phosphate synthase subunit HisH: hisH (FIV01_06090).
6. D-erythro-1-(Imidazol-4-yl)glycerol 3-phosphate <=> 3-(Imidazol-4-yl)-2-oxopropyl phosphate. D-erythro-1-(Imidazol-4-yl)glycerol 3-phosphate <=> 3-(Imidazol-4-yl)-2-oxopropyl phosphate + H2O (R03457, EC 4.2.1.19). Catalysed by imidazoleglycerol-phosphate dehydratase / histidinol-phosphatase: hisB (FIV01_06085).
7. 3-(Imidazol-4-yl)-2-oxopropyl phosphate <=> L-Histidinol phosphate. L-Histidinol phosphate + 2-Oxoglutarate <=> 3-(Imidazol-4-yl)-2-oxopropyl phosphate + L-Glutamate (R03243, EC 2.6.1.9). Catalysed by histidinol-phosphate aminotransferase: hisC (FIV01_06080).
8. L-Histidinol phosphate <=> L-Histidinol. L-Histidinol phosphate + H2O <=> L-Histidinol + Orthophosphate (R03013, EC 3.1.3.15). Catalysed by imidazoleglycerol-phosphate dehydratase / histidinol-phosphatase: hisB.
9. L-Histidinol <=> L-Histidinal. L-Histidinol + NAD+ <=> L-Histidinal + NADH + H+ (R03012, EC 1.1.1.23). Catalysed by histidinol dehydrogenase: hisD (FIV01_06075).
10. L-Histidinal <=> L-Histidine. L-Histidinal + H2O + NAD+ <=> L-Histidine + NADH + H+ (R01163, EC 1.1.1.23). Catalysed by histidinol dehydrogenase: hisD.

KDO2-lipid A biosynthesis, Raetz pathway, LpxL-LpxM type (module M00060, complete in this genome):
1. UDP-N-acetyl-alpha-D-glucosamine <=> UDP-3-O-(3-hydroxytetradecanoyl)-N-acetylglucosamine. (3R)-3-Hydroxytetradecanoyl-[acyl-carrier protein] + UDP-N-acetyl-alpha-D-glucosamine <=> Acyl-carrier protein + UDP-3-O-(3-hydroxytetradecanoyl)-N-acetylglucosamine (R04567, EC 2.3.1.129). Catalysed by UDP-N-acetylglucosamine acyltransferase: lpxA (FIV01_11180).
2. UDP-3-O-(3-hydroxytetradecanoyl)-N-acetylglucosamine <=> UDP-3-O-(3-hydroxytetradecanoyl)-D-glucosamine. UDP-3-O-(3-hydroxytetradecanoyl)-N-acetylglucosamine + H2O <=> UDP-3-O-(3-hydroxytetradecanoyl)-D-glucosamine + Acetate (R04587, EC 3.5.1.108). Catalysed by UDP-3-O-[3-hydroxymyristoyl] N-acetylglucosamine deacetylase: lpxC (FIV01_11755).
3. UDP-3-O-(3-hydroxytetradecanoyl)-D-glucosamine <=> UDP-2,3-bis(3-hydroxytetradecanoyl)glucosamine. UDP-3-O-(3-hydroxytetradecanoyl)-D-glucosamine + (3R)-3-Hydroxytetradecanoyl-[acyl-carrier protein] <=> UDP-2,3-bis(3-hydroxytetradecanoyl)glucosamine + Acyl-carrier protein (R04550, EC 2.3.1.191). Catalysed by UDP-3-O-[3-hydroxymyristoyl] glucosamine N-acyltransferase: lpxD (FIV01_11190).
4. UDP-2,3-bis(3-hydroxytetradecanoyl)glucosamine <=> Lipid X. UDP-2,3-bis(3-hydroxytetradecanoyl)glucosamine + H2O <=> UMP + Lipid X (R04549, EC 3.6.1.54). Catalysed by UDP-2,3-diacylglucosamine hydrolase: lpxH (FIV01_05330).
5. UDP-2,3-bis(3-hydroxytetradecanoyl)glucosamine + Lipid X <=> Lipid A disaccharide. UDP-2,3-bis(3-hydroxytetradecanoyl)glucosamine + Lipid X <=> UDP + Lipid A disaccharide (R04606, EC 2.4.1.182). Catalysed by lipid-A-disaccharide synthase: lpxB (FIV01_11175).
6. Lipid A disaccharide <=> 2,3,2'3'-Tetrakis(3-hydroxytetradecanoyl)-D-glucosaminyl-1,6-beta-D-glucosamine 1,4'-bisphosphate. ATP + Lipid A disaccharide <=> ADP + 2,3,2'3'-Tetrakis(3-hydroxytetradecanoyl)-D-glucosaminyl-1,6-beta-D-glucosamine 1,4'-bisphosphate (R04657, EC 2.7.1.130). Catalysed by tetraacyldisaccharide 4'-kinase: lpxK (FIV01_09145).
7. 2,3,2'3'-Tetrakis(3-hydroxytetradecanoyl)-D-glucosaminyl-1,6-beta-D-glucosamine 1,4'-bisphosphate <=> 3-Deoxy-D-manno-octulosonyl-lipid IV(A). 2,3,2'3'-Tetrakis(3-hydroxytetradecanoyl)-D-glucosaminyl-1,6-beta-D-glucosamine 1,4'-bisphosphate + CMP-3-deoxy-D-manno-octulosonate <=> 3-Deoxy-D-manno-octulosonyl-lipid IV(A) + CMP (R04658, EC 2.4.99.12). Catalysed by 3-deoxy-D-manno-octulosonic-acid transferase: waaA (FIV01_00780).
8. 3-Deoxy-D-manno-octulosonyl-lipid IV(A) <=> KDO2-lipid IVA. 3-Deoxy-D-manno-octulosonyl-lipid IV(A) + CMP-3-deoxy-D-manno-octulosonate <=> KDO2-lipid IVA + CMP (R05074, EC 2.4.99.13). Catalysed by 3-deoxy-D-manno-octulosonic-acid transferase: waaA.
9. KDO2-lipid IVA <=> Lauroyl-KDO2-lipid IV(A). Dodecanoyl-[acyl-carrier protein] + KDO2-lipid IVA <=> Lauroyl-KDO2-lipid IV(A) + Acyl-carrier protein (R05146, EC 2.3.1.241). Catalysed by Kdo2-lipid IVA lauroyltransferase/acyltransferase: htrB (FIV01_00705).
10. Lauroyl-KDO2-lipid IV(A) <=> KDO2-lipid A. Tetradecanoyl-[acp] + Lauroyl-KDO2-lipid IV(A) <=> KDO2-lipid A + Acyl-carrier protein (R05075, EC 2.3.1.243). Catalysed by lauroyl-Kdo2-lipid IVA myristoyltransferase: msbB (FIV01_00700).

Lysine biosynthesis, succinyl-DAP pathway, aspartate => lysine (module M00016, complete in this genome):
1. L-Aspartate <=> 4-Phospho-L-aspartate. ATP + L-Aspartate <=> ADP + 4-Phospho-L-aspartate (R00480, EC 2.7.2.4). Catalysed by aspartate kinase: lysC1 (FIV01_01685), lysC2 (FIV01_12675), FIV01_18730; bifunctional aspartokinase / homoserine dehydrogenase 1: thrA (FIV01_02520); bifunctional aspartokinase / homoserine dehydrogenase 2: metL (FIV01_00970).
2. 4-Phospho-L-aspartate <=> L-Aspartate 4-semialdehyde. L-Aspartate 4-semialdehyde + Orthophosphate + NADP+ <=> 4-Phospho-L-aspartate + NADPH + H+ (R02291, EC 1.2.1.11). Catalysed by aspartate-semialdehyde dehydrogenase: asd1 (FIV01_05050), asd2 (FIV01_10540).
3. L-Aspartate 4-semialdehyde <=> (2S,4S)-4-Hydroxy-2,3,4,5-tetrahydrodipicolinate. L-Aspartate 4-semialdehyde + Pyruvate <=> (2S,4S)-4-Hydroxy-2,3,4,5-tetrahydrodipicolinate + H2O (R10147, EC 4.3.3.7). Catalysed by 4-hydroxy-tetrahydrodipicolinate synthase: dapA1 (FIV01_04180), dapA2 (FIV01_17835).
4. (2S,4S)-4-Hydroxy-2,3,4,5-tetrahydrodipicolinate <=> 2,3,4,5-Tetrahydrodipicolinate. 2,3,4,5-Tetrahydrodipicolinate + NAD+ + H2O <=> (2S,4S)-4-Hydroxy-2,3,4,5-tetrahydrodipicolinate + NADH + H+ (R04198, EC 1.17.1.8). Catalysed by 4-hydroxy-tetrahydrodipicolinate reductase: dapB (FIV01_11740). Alternatively: 2,3,4,5-Tetrahydrodipicolinate + NADP+ + H2O <=> (2S,4S)-4-Hydroxy-2,3,4,5-tetrahydrodipicolinate + NADPH + H+ (R04199, EC 1.17.1.8). Catalysed by 4-hydroxy-tetrahydrodipicolinate reductase: dapB.
5. 2,3,4,5-Tetrahydrodipicolinate <=> N-Succinyl-2-L-amino-6-oxoheptanedioate. Succinyl-CoA + 2,3,4,5-Tetrahydrodipicolinate + H2O <=> CoA + N-Succinyl-2-L-amino-6-oxoheptanedioate (R04365, EC 2.3.1.117). Catalysed by 2,3,4,5-tetrahydropyridine-2,6-dicarboxylate N-succinyltransferase: dapD (FIV01_02930).
6. N-Succinyl-2-L-amino-6-oxoheptanedioate <=> N-Succinyl-LL-2,6-diaminoheptanedioate. N-Succinyl-LL-2,6-diaminoheptanedioate + 2-Oxoglutarate <=> N-Succinyl-2-L-amino-6-oxoheptanedioate + L-Glutamate (R04475, EC 2.6.1.17). Catalysed by acetylornithine/N-succinyldiaminopimelate aminotransferase: aruC (FIV01_13475).
7. N-Succinyl-LL-2,6-diaminoheptanedioate <=> LL-2,6-Diaminoheptanedioate. N-Succinyl-LL-2,6-diaminoheptanedioate + H2O <=> Succinate + LL-2,6-Diaminoheptanedioate (R02734, EC 3.5.1.18). Catalysed by succinyl-diaminopimelate desuccinylase: dapE (FIV01_10765).
8. LL-2,6-Diaminoheptanedioate <=> meso-2,6-Diaminoheptanedioate (R02735, EC 5.1.1.7). Catalysed by diaminopimelate epimerase: dapF (FIV01_13930).
9. meso-2,6-Diaminoheptanedioate <=> L-Lysine. meso-2,6-Diaminoheptanedioate <=> L-Lysine + CO2 (R00451, EC 4.1.1.20). Catalysed by diaminopimelate decarboxylase: btrK (FIV01_05165), lysA (FIV01_13935).

Methionine biosynthesis, aspartate => homoserine => methionine (module M00017, complete in this genome):
1. L-Aspartate <=> 4-Phospho-L-aspartate. Reaction R00480 (lysC1, lysC2, FIV01_18730, thrA, metL), as in step 1 of module M00016.
2. 4-Phospho-L-aspartate <=> L-Aspartate 4-semialdehyde. Reaction R02291 (asd1, asd2), as in step 2 of module M00016.
3. L-Aspartate 4-semialdehyde <=> L-Homoserine. L-Homoserine + NAD+ <=> L-Aspartate 4-semialdehyde + NADH + H+ (R01773, EC 1.1.1.3). Catalysed by bifunctional aspartokinase / homoserine dehydrogenase 1: thrA; bifunctional aspartokinase / homoserine dehydrogenase 2: metL. Alternatively: L-Homoserine + NADP+ <=> L-Aspartate 4-semialdehyde + NADPH + H+ (R01775, EC 1.1.1.3). Catalysed by bifunctional aspartokinase / homoserine dehydrogenase 1: thrA; bifunctional aspartokinase / homoserine dehydrogenase 2: metL.
4. L-Homoserine <=> O-Succinyl-L-homoserine. Succinyl-CoA + L-Homoserine <=> CoA + O-Succinyl-L-homoserine (R01777, EC 2.3.1.46). Catalysed by homoserine O-succinyltransferase/O-acetyltransferase: metA (FIV01_06810).
5. O-Succinyl-L-homoserine <=> L-Cystathionine. O-Succinyl-L-homoserine + L-Cysteine <=> L-Cystathionine + Succinate (R03260, EC 2.5.1.48). Catalysed by cystathionine gamma-synthase: metB (FIV01_00975).
6. From the product of step 3: L-Homoserine <=> O-Phospho-L-homoserine. ATP + L-Homoserine <=> ADP + O-Phospho-L-homoserine (R01771, EC 2.7.1.39). Catalysed by homoserine kinase: thrB (FIV01_02525).
7. O-Phospho-L-homoserine <=> L-Cystathionine. Reaction R13363.
8. L-Cystathionine <=> L-Homocysteine. L-Cystathionine + H2O <=> L-Homocysteine + Ammonia + Pyruvate (R01286, EC 4.4.1.13). Catalysed by cysteine-S-conjugate beta-lyase: metC (FIV01_06225).
9. L-Homocysteine <=> L-Methionine. 5-Methyltetrahydrofolate + L-Homocysteine <=> Tetrahydrofolate + L-Methionine (R00946, EC 2.1.1.13). Catalysed by 5-methyltetrahydrofolate--homocysteine methyltransferase: metH (FIV01_13010). Alternatively: 5-Methyltetrahydropteroyltri-L-glutamate + L-Homocysteine <=> Tetrahydropteroyltri-L-glutamate + L-Methionine (R04405, EC 2.1.1.14). Catalysed by 5-methyltetrahydropteroyltriglutamate--homocysteine methyltransferase: metE (FIV01_08960).

Riboflavin biosynthesis, plants and bacteria, GTP => riboflavin/FMN/FAD (module M00125, complete in this genome):
1. GTP <=> 2,5-Diamino-6-(5-phospho-D-ribosylamino)pyrimidin-4(3H)-one. GTP + 4 H2O <=> Formate + 2,5-Diamino-6-(5-phospho-D-ribosylamino)pyrimidin-4(3H)-one + 2 Orthophosphate (R00425, EC 3.5.4.25). Catalysed by GTP cyclohydrolase II: ribA1 (FIV01_08275), ribA2 (FIV01_18925); 3,4-dihydroxy 2-butanone 4-phosphate synthase / GTP cyclohydrolase II: ribBA (FIV01_11285).
2. 2,5-Diamino-6-(5-phospho-D-ribosylamino)pyrimidin-4(3H)-one <=> 5-Amino-6-(5'-phosphoribosylamino)uracil. 2,5-Diamino-6-(5-phospho-D-ribosylamino)pyrimidin-4(3H)-one + H2O <=> 5-Amino-6-(5'-phosphoribosylamino)uracil + Ammonia (R03459, EC 3.5.4.26). Catalysed by diaminohydroxyphosphoribosylaminopyrimidine deaminase / 5-amino-6-(5-phosphoribosylamino)uracil reductase: ribD (FIV01_11295).
3. 5-Amino-6-(5'-phosphoribosylamino)uracil <=> 5-Amino-6-(5'-phospho-D-ribitylamino)uracil. 5-Amino-6-(5'-phospho-D-ribitylamino)uracil + NADP+ <=> 5-Amino-6-(5'-phosphoribosylamino)uracil + NADPH + H+ (R03458, EC 1.1.1.193). Catalysed by diaminohydroxyphosphoribosylaminopyrimidine deaminase / 5-amino-6-(5-phosphoribosylamino)uracil reductase: ribD.
4. 5-Amino-6-(5'-phospho-D-ribitylamino)uracil <=> 5-Amino-6-(1-D-ribitylamino)uracil. 5-Amino-6-(5'-phospho-D-ribitylamino)uracil + H2O <=> 5-Amino-6-(1-D-ribitylamino)uracil + Orthophosphate (R07280, EC 3.1.3.104). Catalysed by FMN hydrolase / 5-amino-6-(5-phospho-D-ribitylamino)uracil phosphatase: yigB (FIV01_13915); 5-amino-6-(5-phospho-D-ribitylamino)uracil phosphatase: FIV01_19195.
5. New starting compound: D-Ribulose 5-phosphate <=> L-3,4-Dihydroxybutan-2-one 4-phosphate. D-Ribulose 5-phosphate <=> L-3,4-Dihydroxybutan-2-one 4-phosphate + Formate (R07281, EC 4.1.99.12). Catalysed by 3,4-dihydroxy 2-butanone 4-phosphate synthase: ribB (FIV01_06410); 3,4-dihydroxy 2-butanone 4-phosphate synthase / GTP cyclohydrolase II: ribBA.
6. 5-Amino-6-(1-D-ribitylamino)uracil + L-3,4-Dihydroxybutan-2-one 4-phosphate <=> 6,7-Dimethyl-8-(D-ribityl)lumazine. 5-Amino-6-(1-D-ribitylamino)uracil + L-3,4-Dihydroxybutan-2-one 4-phosphate <=> 6,7-Dimethyl-8-(D-ribityl)lumazine + 2 H2O + Orthophosphate (R04457, EC 2.5.1.78). Catalysed by 6,7-dimethyl-8-ribityllumazine synthase: ribE1 (FIV01_11280).
7. 6,7-Dimethyl-8-(D-ribityl)lumazine <=> Riboflavin. 2 6,7-Dimethyl-8-(D-ribityl)lumazine <=> Riboflavin + 5-Amino-6-(1-D-ribitylamino)uracil (R00066, EC 2.5.1.9). Catalysed by riboflavin synthase: ribE2 (FIV01_11290), ribC (FIV01_16150).
8. Riboflavin <=> FMN. ATP + Riboflavin <=> ADP + FMN (R00549, EC 2.7.1.26). Catalysed by riboflavin kinase / FMN adenylyltransferase: ribF (FIV01_02650).
9. FMN <=> FAD. ATP + FMN <=> Diphosphate + FAD (R00161, EC 2.7.7.2). Catalysed by riboflavin kinase / FMN adenylyltransferase: ribF.

Menaquinone biosynthesis, chorismate (+ polyprenyl-PP) => menaquinol (module M00116, complete in this genome):
1. Chorismate <=> Isochorismate (R01717, EC 5.4.4.2). Catalysed by menaquinone-specific isochorismate synthase: menF (FIV01_09680).
2. Isochorismate <=> 2-Succinyl-5-enolpyruvyl-6-hydroxy-3-cyclohexene-1-carboxylate. Isochorismate + 2-Oxoglutarate <=> 2-Succinyl-5-enolpyruvyl-6-hydroxy-3-cyclohexene-1-carboxylate + CO2 (R08165, EC 2.2.1.9). Catalysed by 2-succinyl-5-enolpyruvyl-6-hydroxy-3-cyclohexene-1-carboxylate synthase: menD (FIV01_09675).
3. 2-Succinyl-5-enolpyruvyl-6-hydroxy-3-cyclohexene-1-carboxylate <=> (1R,6R)-6-Hydroxy-2-succinylcyclohexa-2,4-diene-1-carboxylate. 2-Succinyl-5-enolpyruvyl-6-hydroxy-3-cyclohexene-1-carboxylate <=> (1R,6R)-6-Hydroxy-2-succinylcyclohexa-2,4-diene-1-carboxylate + Pyruvate (R08166, EC 4.2.99.20). Catalysed by 2-succinyl-6-hydroxy-2,4-cyclohexadiene-1-carboxylate synthase: menH (FIV01_09670).
4. (1R,6R)-6-Hydroxy-2-succinylcyclohexa-2,4-diene-1-carboxylate <=> 2-Succinylbenzoate. 2-Succinylbenzoate + H2O <=> (1R,6R)-6-Hydroxy-2-succinylcyclohexa-2,4-diene-1-carboxylate (R04031, EC 4.2.1.113). Catalysed by o-succinylbenzoate synthase: menC (FIV01_09660).
5. 2-Succinylbenzoate <=> 2-Succinylbenzoyl-CoA. ATP + 2-Succinylbenzoate + CoA <=> AMP + Diphosphate + 2-Succinylbenzoyl-CoA (R04030, EC 6.2.1.26). Catalysed by o-succinylbenzoate---CoA ligase: menE (FIV01_09655).
6. 2-Succinylbenzoyl-CoA <=> 1,4-Dihydroxy-2-naphthoyl-CoA. 2-Succinylbenzoyl-CoA <=> 1,4-Dihydroxy-2-naphthoyl-CoA + H2O (R07263, EC 4.1.3.36). Catalysed by naphthoate synthase: menB (FIV01_09665).
7. 1,4-Dihydroxy-2-naphthoyl-CoA <=> 1,4-Dihydroxy-2-naphthoate. 1,4-Dihydroxy-2-naphthoyl-CoA + H2O <=> 1,4-Dihydroxy-2-naphthoate + CoA (R07262, EC 3.1.2.28). Catalysed by 1,4-dihydroxy-2-naphthoyl-CoA hydrolase: FIV01_15775.
8. 1,4-Dihydroxy-2-naphthoate + all-trans-Polyprenyl diphosphate <=> Demethylmenaquinol. all-trans-Polyprenyl diphosphate + 1,4-Dihydroxy-2-naphthoate <=> Demethylmenaquinol + Diphosphate + CO2 (R10757, EC 2.5.1.74). Catalysed by 1,4-dihydroxy-2-naphthoate polyprenyltransferase: menA (FIV01_01235).
9. Demethylmenaquinol <=> Menaquinol. Demethylmenaquinol + S-Adenosyl-L-methionine <=> Menaquinol + S-Adenosyl-L-homocysteine (R09736, EC 2.1.1.163). Catalysed by demethylmenaquinone methyltransferase / 2-methoxy-6-polyprenyl-1,4-benzoquinol methylase: ubiE (FIV01_14345).

Ubiquinone biosynthesis, prokaryotes, chorismate (+ polyprenyl-PP) => ubiquinol (module M00117, complete in this genome):
1. Chorismate <=> 4-Hydroxybenzoate. 4-Hydroxybenzoate + Pyruvate <=> Chorismate (R01302, EC 4.1.3.40). Catalysed by chorismate lyase: ubiC1 (FIV01_13790), ubiC2 (FIV01_19280).
2. 4-Hydroxybenzoate + all-trans-Polyprenyl diphosphate <=> 4-Hydroxy-3-polyprenylbenzoate. all-trans-Polyprenyl diphosphate + 4-Hydroxybenzoate <=> 4-Hydroxy-3-polyprenylbenzoate + Diphosphate (R05000, EC 2.5.1.39). Catalysed by 4-hydroxybenzoate polyprenyltransferase: ubiA (FIV01_13785).
3. 4-Hydroxy-3-polyprenylbenzoate <=> 2-Polyprenylphenol. 2-Polyprenylphenol + CO2 <=> 4-Hydroxy-3-polyprenylbenzoate (R04985, EC 4.1.1.98). Catalysed by 4-hydroxy-3-polyprenylbenzoate decarboxylase: ubiD (FIV01_14015); flavin prenyltransferase: FIV01_01655.
4. 2-Polyprenylphenol <=> 2-Polyprenyl-6-hydroxyphenol. 2-Polyprenylphenol + NADPH + H+ + Oxygen <=> 2-Polyprenyl-6-hydroxyphenol + NADP+ + H2O (R08768, EC 1.14.13.240). Catalysed by 2-polyprenylphenol 6-hydroxylase: ubiI (FIV01_02320).
5. 2-Polyprenyl-6-hydroxyphenol <=> 2-Polyprenyl-6-methoxyphenol. 2-Polyprenyl-6-hydroxyphenol + S-Adenosyl-L-methionine <=> 2-Polyprenyl-6-methoxyphenol + S-Adenosyl-L-homocysteine (R08769, EC 2.1.1.222). Catalysed by 2-polyprenyl-6-hydroxyphenyl methylase / 3-demethylubiquinone-9 3-methyltransferase: ubiG2 (FIV01_08040).
6. 2-Polyprenyl-6-methoxyphenol <=> 2-Methoxy-6-all-trans-polyprenyl-1,4-benzoquinol. 2-Polyprenyl-6-methoxyphenol + Oxygen <=> 2-Methoxy-6-all-trans-polyprenyl-1,4-benzoquinol + H2O (R12658, EC 1.14.13.-). Catalysed by 2-octaprenyl-6-methoxyphenol hydroxylase: ubiH (FIV01_02315).
7. 2-Methoxy-6-all-trans-polyprenyl-1,4-benzoquinol <=> 5-Methoxy-2-methyl-3-(all-trans-polyprenyl)benzene-1,4-diol. S-Adenosyl-L-methionine + 2-Methoxy-6-all-trans-polyprenyl-1,4-benzoquinol <=> S-Adenosyl-L-homocysteine + 5-Methoxy-2-methyl-3-(all-trans-polyprenyl)benzene-1,4-diol (R09737, EC 2.1.1.201). Catalysed by demethylmenaquinone methyltransferase / 2-methoxy-6-polyprenyl-1,4-benzoquinol methylase: ubiE.
8. 5-Methoxy-2-methyl-3-(all-trans-polyprenyl)benzene-1,4-diol <=> 3-Demethylubiquinol. 5-Methoxy-2-methyl-3-(all-trans-polyprenyl)benzene-1,4-diol + Reduced acceptor + Oxygen <=> 3-Demethylubiquinol + Acceptor + H2O (R12067, EC 1.14.99.60). Catalysed by 3-demethoxyubiquinol 3-hydroxylase: ubiF (FIV01_03625).
9. 3-Demethylubiquinol <=> Ubiquinol. S-Adenosyl-L-methionine + 3-Demethylubiquinol <=> S-Adenosyl-L-homocysteine + Ubiquinol (R12657, EC 2.1.1.64). Catalysed by 2-polyprenyl-6-hydroxyphenyl methylase / 3-demethylubiquinone-9 3-methyltransferase: ubiG2.

Thiamine biosynthesis, prokaryotes, AIR (+ DXP/tyrosine) => TMP/TPP (module M00127, complete in this genome):
1. Sulfur-carrier protein <=> Adenylyl-[sulfur-carrier protein]. Sulfur-carrier protein + ATP <=> Adenylyl-[sulfur-carrier protein] + Diphosphate (R07459, EC 2.7.7.73). Catalysed by sulfur carrier protein ThiS adenylyltransferase: thiF (FIV01_14535).
2. Adenylyl-[sulfur-carrier protein] <=> Thiocarboxy-[sulfur-carrier protein]. [Enzyme]-S-sulfanylcysteine + Adenylyl-[sulfur-carrier protein] + Reduced acceptor <=> AMP + Thiocarboxy-[sulfur-carrier protein] + [Enzyme]-cysteine + Acceptor (R07461, EC 2.8.1.4). Catalysed by tRNA uracil 4-sulfurtransferase: thiI (FIV01_10830).
3. New starting compound: L-Tyrosine <=> Iminoglycine. L-Tyrosine + S-Adenosyl-L-methionine + Reduced acceptor <=> Iminoglycine + 4-Cresol + 5'-Deoxyadenosine + L-Methionine + Acceptor (R10246, EC 4.1.99.19). Catalysed by 2-iminoacetate synthase: thiH (FIV01_14520).
4. 1-Deoxy-D-xylulose 5-phosphate + Iminoglycine + Thiocarboxy-[sulfur-carrier protein] <=> 2-[(2R,5Z)-2-Carboxy-4-methylthiazol-5(2H)-ylidene]ethyl phosphate. 1-Deoxy-D-xylulose 5-phosphate + Iminoglycine + Thiocarboxy-[sulfur-carrier protein] <=> 2-[(2R,5Z)-2-Carboxy-4-methylthiazol-5(2H)-ylidene]ethyl phosphate + Sulfur-carrier protein + 2 H2O (R10247, EC 2.8.1.10). Catalysed by thiazole synthase: thiG (FIV01_14525).
5. 2-[(2R,5Z)-2-Carboxy-4-methylthiazol-5(2H)-ylidene]ethyl phosphate <=> 2-(2-Carboxy-4-methylthiazol-5-yl)ethyl phosphate. Reaction R09977.
6. New starting compound: Aminoimidazole ribotide <=> 4-Amino-2-methyl-5-(phosphooxymethyl)pyrimidine. Aminoimidazole ribotide + S-Adenosyl-L-methionine <=> 4-Amino-2-methyl-5-(phosphooxymethyl)pyrimidine + 5'-Deoxyadenosine + L-Methionine + Formate + CO (R03472, EC 4.1.99.17). Catalysed by phosphomethylpyrimidine synthase: thiC (FIV01_14545).
7. 4-Amino-2-methyl-5-(phosphooxymethyl)pyrimidine <=> 4-Amino-5-hydroxymethyl-2-methylpyrimidine diphosphate. ATP + 4-Amino-2-methyl-5-(phosphooxymethyl)pyrimidine <=> ADP + 4-Amino-5-hydroxymethyl-2-methylpyrimidine diphosphate (R04509, EC 2.7.4.7). Catalysed by hydroxymethylpyrimidine/phosphomethylpyrimidine kinase: thiD (FIV01_18375).
8. 4-Amino-5-hydroxymethyl-2-methylpyrimidine diphosphate + 2-(2-Carboxy-4-methylthiazol-5-yl)ethyl phosphate <=> Thiamin monophosphate. 4-Amino-5-hydroxymethyl-2-methylpyrimidine diphosphate + 2-(2-Carboxy-4-methylthiazol-5-yl)ethyl phosphate <=> Thiamin monophosphate + Diphosphate + CO2 (R10712, EC 2.5.1.3). Catalysed by thiamine-phosphate pyrophosphorylase: thiE (FIV01_14540).
9. Thiamin monophosphate <=> Thiamin diphosphate. ATP + Thiamin monophosphate <=> ADP + Thiamin diphosphate (R00617, EC 2.7.4.16). Catalysed by thiamine-monophosphate kinase: thiL (FIV01_11270).

Deoxyribonucleotide biosynthesis, ADP/GDP/CDP/UDP => dATP/dGTP/dCTP/dUTP (module M00053, complete in this genome):
1. ADP <=> dADP. dADP + Thioredoxin disulfide + H2O <=> Thioredoxin + ADP (R02017, EC 1.17.4.1). Catalysed by ribonucleoside-diphosphate reductase alpha chain: nrdA (FIV01_08045); ribonucleoside-diphosphate reductase beta chain: nrdB (FIV01_08050).
2. dADP <=> dATP. ATP + dADP <=> ADP + dATP (R01137, EC 2.7.4.6). Catalysed by nucleoside-diphosphate kinase: ndk (FIV01_02880).
3. New starting compound: GDP <=> dGDP. dGDP + Thioredoxin disulfide + H2O <=> GDP + Thioredoxin (R02019, EC 1.17.4.1). Catalysed by ribonucleoside-diphosphate reductase alpha chain: nrdA; ribonucleoside-diphosphate reductase beta chain: nrdB.
4. dGDP <=> dGTP. ATP + dGDP <=> ADP + dGTP (R01857, EC 2.7.4.6). Catalysed by nucleoside-diphosphate kinase: ndk.
5. New starting compound: CDP <=> dCDP. dCDP + Thioredoxin disulfide + H2O <=> Thioredoxin + CDP (R02024, EC 1.17.4.1). Catalysed by ribonucleoside-diphosphate reductase alpha chain: nrdA; ribonucleoside-diphosphate reductase beta chain: nrdB.
6. dCDP <=> dCTP. ATP + dCDP <=> ADP + dCTP (R02326, EC 2.7.4.6). Catalysed by nucleoside-diphosphate kinase: ndk.
7. New starting compound: UDP <=> dUDP. dUDP + Thioredoxin disulfide + H2O <=> Thioredoxin + UDP (R02018, EC 1.17.4.1). Catalysed by ribonucleoside-diphosphate reductase alpha chain: nrdA; ribonucleoside-diphosphate reductase beta chain: nrdB.
8. dUDP <=> dUTP. ATP + dUDP <=> ADP + dUTP (R02331, EC 2.7.4.6). Catalysed by nucleoside-diphosphate kinase: ndk.

Gluconeogenesis, oxaloacetate => fructose-6P (module M00003, complete in this genome):
1. Oxaloacetate <=> Phosphoenolpyruvate. ATP + Oxaloacetate <=> ADP + Phosphoenolpyruvate + CO2 (R00341, EC 4.1.1.49). Catalysed by phosphoenolpyruvate carboxykinase (ATP): pckA (FIV01_00495).
2. Phosphoenolpyruvate <=> 2-Phospho-D-glycerate. 2-Phospho-D-glycerate <=> Phosphoenolpyruvate + H2O (R00658, EC 4.2.1.11). Catalysed by enolase 1/2/3: eno (FIV01_02430).
3. 2-Phospho-D-glycerate <=> 3-Phospho-D-glycerate (R01518, EC 5.4.2.12). Catalysed by 2,3-bisphosphoglycerate-independent phosphoglycerate mutase: gpmI (FIV01_01360).
4. 3-Phospho-D-glycerate <=> 3-Phospho-D-glyceroyl phosphate. ATP + 3-Phospho-D-glycerate <=> ADP + 3-Phospho-D-glyceroyl phosphate (R01512, EC 2.7.2.3). Catalysed by phosphoglycerate kinase: pgk (FIV01_02030).
5. 3-Phospho-D-glyceroyl phosphate <=> D-Glyceraldehyde 3-phosphate. D-Glyceraldehyde 3-phosphate + Orthophosphate + NAD+ <=> 3-Phospho-D-glyceroyl phosphate + NADH + H+ (R01061, EC 1.2.1.12). Catalysed by glyceraldehyde 3-phosphate dehydrogenase (phosphorylating): gapA (FIV01_05305), gap2 (FIV01_19850).
6. D-Glyceraldehyde 3-phosphate <=> Glycerone phosphate (R01015, EC 5.3.1.1). Catalysed by triosephosphate isomerase (TIM): tpiA (FIV01_01250).
7. Glycerone phosphate + D-Glyceraldehyde 3-phosphate <=> D-Fructose 1,6-bisphosphate. D-Fructose 1,6-bisphosphate <=> Glycerone phosphate + D-Glyceraldehyde 3-phosphate (R01068, EC 4.1.2.13). Catalysed by fructose-bisphosphate aldolase, class II: fbaA (FIV01_02035).
